Tyrosine metabolism in Pseudomonas aeruginosa
Subsystem of Pseudomonas_aeruginosa_F63912_SEED_model (liaochen1988/Source_code_for_Pseudomonas_Metabolomics_Paper), a genome-scale metabolic model of Pseudomonas aeruginosa. It holds 14 reactions and 18 genes.
The model file names no subsystems; reactions are grouped by the subsystem or pathway that their identifiers have in BiGG, VMH, KEGG or MetaCyc, so a group may be only a fragment of its pathway.

1. rxn01203, EC 4.1.2.-
   2,4-Dihydroxyhept-2-enedioate → Pyruvate + 4-Oxobutanoate  (cytosol_0)
   Genes: fig|287.6618.peg.874

2. Homogentisate:oxygen 1,2-oxidoreductase (decyclizing), EC 1.13.11.5
   O2 + Homogentisate ⇌ H+ + 4-Maleylacetoacetate  (cytosol_0)
   Genes: fig|287.6618.peg.3359

3. 3-Hydroxyphenylacetate,NADH:oxygen oxidoreductase (3-hydroxylating), EC 1.14.13.3, 1.14.14.9
   NADH + O2 + H+ + 3-Hydroxyphenylacetate → H2O + NAD + Homoprotocatechuate  (cytosol_0)
   Genes: fig|287.6618.peg.915 or fig|287.6618.peg.2987

4. 3,4-Dihydroxyphenylacetate:oxygen 2,3-oxidoreductase (decyclizing), EC 1.13.11.15
   O2 + Homoprotocatechuate → H+ + 5-Carboxymethyl-2-hydroxymuconic semialdehyde  (cytosol_0)
   Genes: fig|287.6618.peg.878 or fig|287.6618.peg.878

5. 5-carboxymethyl-2-hydroxymuconic-semialdehyde:NAD+ oxidoreductase, EC 1.1.1.312, 1.2.1.45, 1.2.1.60
   H2O + NAD + 5-Carboxymethyl-2-hydroxymuconic semialdehyde → NADH + 2 H+ + 5-Carboxymethyl-2-hydroxymuconate  (cytosol_0)
   Genes: fig|287.6618.peg.879

6. 5 Carboxymethyl 2 hydroxymuconate delta2 delta4 2 oxo delta3 isomerase, EC 5.3.3.10
   5-Carboxymethyl-2-hydroxymuconate ⇌ 5-Carboxy-2-oxohept-3-enedioate  (cytosol_0)
   Genes: fig|287.6618.peg.877

7. 5-Oxopent-3-ene-1,2,5-tricarboxylate carboxy-lyase, EC 4.1.1.68
   H+ + 5-Carboxy-2-oxohept-3-enedioate → CO2 + 2-Hydroxyhepta-2,4-dienedioate  (cytosol_0)
   Genes: fig|287.6618.peg.881

8. rxn02885, EC 5.3.2.M1, 5.3.3.-
   2-Hydroxyhepta-2,4-dienedioate → 2-Oxohept-3-enedioate  (cytosol_0)
   Genes: fig|287.6618.peg.880

9. L tyrosine carboxy lyase tyramine forming, EC 4.1.1.25, 4.1.1.28
   H+ + L-Tyrosine → CO2 + Tyramine  (cytosol_0)
   Genes: fig|287.6618.peg.1370

10. rxn02883, EC 4.2.1.-
   2,4-Dihydroxyhept-2-enedioate → H2O + 2-Oxohept-3-enedioate  (cytosol_0)
   Genes: fig|287.6618.peg.875

11. 4-hydroxyphenylacetate,NADH:oxygen oxidoreductase (3-hydroxylating), EC 1.14.13.3, 1.14.14.9
   NADH + O2 + H+ + 4-Hydroxyphenylacetate → H2O + NAD + Homoprotocatechuate  (cytosol_0)
   Genes: fig|287.6618.peg.915 or fig|287.6618.peg.2987

12. 3 4 Dihydroxy L phenylalanine carboxy lyase, EC 4.1.1.25, 4.1.1.28
   H+ + L-Dopa ⇌ CO2 + Dopamine  (cytosol_0)
   Genes: fig|287.6618.peg.1370

13. Gentisate:oxygen 1,2-oxidoreductase (decyclizing), EC 1.13.11.4
   O2 + Gentisate ⇌ H+ + Maleylpyruvate  (cytosol_0)
   Genes: fig|287.6618.peg.2769

14. 3,4-Dihydroxyphenylethyleneglycol:NAD+ oxidoreductase, EC 1.1.1.1
   NAD + 3,4-Dihydroxyphenylethyleneglycol ⇌ NADH + H+ + 3,4-Dihydroxymandelaldehyde  (cytosol_0)
   Genes: fig|287.6618.peg.2967 or fig|287.6618.peg.5930 or fig|287.6618.peg.4276 or fig|287.6618.peg.6180 or fig|287.6618.peg.3377 or fig|287.6618.peg.3246

Genes: fig|287.6618.peg.880, fig|287.6618.peg.874, fig|287.6618.peg.3359, fig|287.6618.peg.877, fig|287.6618.peg.878, fig|287.6618.peg.879, fig|287.6618.peg.915, fig|287.6618.peg.2987, fig|287.6618.peg.1370, fig|287.6618.peg.875, fig|287.6618.peg.2769, fig|287.6618.peg.881, fig|287.6618.peg.2967, fig|287.6618.peg.5930, fig|287.6618.peg.4276, fig|287.6618.peg.6180, fig|287.6618.peg.3377, fig|287.6618.peg.3246